epoxysqualene biosynthesis in an organism or community that the file does not name
Subsystem of new_model_v2 (LewisLabUCSD/celegans_reconciliation), a genome-scale metabolic model of an organism or community that the file does not name. It holds 3 reactions.

reaction | equation | compartment | EC | gene rule | PMID
2_5_1_21_RXN_c: Farnesyl-diphosphate farnesyltransferase | 2 Farnesyl diphosphate → Diphosphate + presqualene diphosphate | cytosol | 2.5.1.21 | - | -
RXN66_281_c: squalene synthase | H+ + NADPH + presqualene diphosphate → NADP+ + Diphosphate + squalene | cytosol | 2.5.1.21 | - | -
RXN909_31_c | H+ + NADPH + O2 + squalene → H2O + NADP+ + (S)-2,3-epoxysqualene | cytosol | 1.14.99.7 | - | -